One subsystem of v4.1.2 (JBiaggi/GECKO), a genome-scale metabolic model of Yarrowia lipolytica: 697 reactions and 246 genes (part 4 of 6).

- 0.106082 prot_Q6C5R9 [cytoplasm] + acetyl-CoA [peroxisome] + glyoxylate [peroxisome] + H2O [peroxisome] → (S)-malate [peroxisome] + CoA [peroxisome] + H+ [peroxisome]. malate synthase (EC 2.3.3.9), encoded by YALI0E15708g. PMID 11846793.
- 0.277813 prot_O74936 [cytoplasm] + oxygen [peroxisome] + palmitoyl-CoA [peroxisome] → hexadec-2-enoyl-CoA [peroxisome] + hydrogen peroxide [peroxisome]. acyl-CoA oxidase (hexadecanoyl-CoA) (EC 1.3.3.6), encoded by YALI0D24750g.
- 3.81863 prot_Q6C1N6 [cytoplasm] + H2O [peroxisome] + palmitoyl-CoA [peroxisome] → CoA [peroxisome] + H+ [peroxisome] + palmitate [peroxisome]. peroxisomal acyl-CoA thioesterase (EC 3.1.2.2), encoded by YALI0F14729g. PMID 10092594. Reaction included due to orthology with S. cerevisiae gene, added by getModelFromHomology
- 1.86259 prot_Q05493 [cytoplasm] + 3-oxohexacosanoyl-CoA [peroxisome] + CoA [peroxisome] → acetyl-CoA [peroxisome] + tetracosanoyl-CoA [peroxisome]. acetyl-CoA C-acyltransferase (tetracosanoyl-CoA) (EC 2.3.1.16), encoded by YALI0E18568g. Reaction included due to orthology and bidirectional BLAST with S. cerevisiae gene, added by getModelFromHomology
- 6.3771 prot_O74934 [cytoplasm] + oxygen [peroxisome] + tetracosanoyl-CoA [peroxisome] → hydrogen peroxide [peroxisome] + trans-tetracos-2-enoyl-CoA [peroxisome]. acyl-CoA oxidase (tetracosanoyl-CoA) (EC 1.3.3.6), encoded by YALI0E32835g. PMID 12697341. POX2, POX4, POX5
- 0.762841 prot_Q6C6T0 [cytoplasm] + oxygen [peroxisome] + tetracosanoyl-CoA [peroxisome] → hydrogen peroxide [peroxisome] + trans-tetracos-2-enoyl-CoA [peroxisome]. acyl-CoA oxidase (tetracosanoyl-CoA) (EC 1.3.3.6), encoded by YALI0E06567g. PMID 12697341. POX2, POX4, POX5
- 1.35672 prot_O74936 [cytoplasm] + oxygen [peroxisome] + tetracosanoyl-CoA [peroxisome] → hydrogen peroxide [peroxisome] + trans-tetracos-2-enoyl-CoA [peroxisome]. acyl-CoA oxidase (tetracosanoyl-CoA) (EC 1.3.3.6), encoded by YALI0D24750g. PMID 12697341. POX2, POX4, POX5
- 2.45445 prot_F2Z630 [cytoplasm] + oxygen [peroxisome] + tetracosanoyl-CoA [peroxisome] → hydrogen peroxide [peroxisome] + trans-tetracos-2-enoyl-CoA [peroxisome]. acyl-CoA oxidase (tetracosanoyl-CoA) (EC 1.3.3.6), encoded by YALI0C23859g. PMID 12697341. POX2, POX4, POX5
- 10.4046 prot_F2Z627 [cytoplasm] + oxygen [peroxisome] + tetracosanoyl-CoA [peroxisome] → hydrogen peroxide [peroxisome] + trans-tetracos-2-enoyl-CoA [peroxisome]. acyl-CoA oxidase (tetracosanoyl-CoA) (EC 1.3.3.6), encoded by YALI0E27654g. PMID 12697341. POX2, POX4, POX5
- 2.40768 prot_O74935 [cytoplasm] + oxygen [peroxisome] + tetracosanoyl-CoA [peroxisome] → hydrogen peroxide [peroxisome] + trans-tetracos-2-enoyl-CoA [peroxisome]. acyl-CoA oxidase (tetracosanoyl-CoA) (EC 1.3.3.6), encoded by YALI0F10857g. PMID 12697341. POX2, POX4, POX5
- 1.86259 prot_Q05493 [cytoplasm] + 3-oxopalmitoyl-CoA [peroxisome] + CoA [peroxisome] → acetyl-CoA [peroxisome] + myristoyl-CoA [peroxisome]. acetyl-CoA C-acyltransferase (myristoyl-CoA) (EC 2.3.1.16), encoded by YALI0E18568g. Reaction included due to orthology and bidirectional BLAST with S. cerevisiae gene, added by getModelFromHomology
- 1.23056 prot_O74936 [cytoplasm] + myristoyl-CoA [peroxisome] + oxygen [peroxisome] → hydrogen peroxide [peroxisome] + trans-tetradec-2-enoyl-CoA [peroxisome]. acyl-CoA oxidase (tetradecanoyl-CoA) (EC 1.3.3.6), encoded by YALI0D24750g.
- 3.42229 prot_Q6C1N6 [cytoplasm] + H2O [peroxisome] + myristoyl-CoA [peroxisome] → CoA [peroxisome] + H+ [peroxisome] + myristate [peroxisome]. peroxisomal acyl-CoA thioesterase (EC 3.1.2.2), encoded by YALI0F14729g. PMID 10092594. Reaction included due to orthology with S. cerevisiae gene, added by getModelFromHomology
- 1.86259 prot_Q05493 [cytoplasm] + 3-oxotetradecanoyl-CoA [peroxisome] + CoA [peroxisome] → acetyl-CoA [peroxisome] + lauroyl-CoA [peroxisome]. acetyl-CoA C-acyltransferase (lauroyl-CoA) (EC 2.3.1.16), encoded by YALI0E18568g. Reaction included due to orthology and bidirectional BLAST with S. cerevisiae gene, added by getModelFromHomology
- 1.19967 prot_O74936 [cytoplasm] + lauroyl-CoA [peroxisome] + oxygen [peroxisome] → hydrogen peroxide [peroxisome] + trans-dodec-2-enoyl-CoA [peroxisome]. acyl-CoA oxidase (dodecanoyl-CoA) (EC 1.3.3.6), encoded by YALI0D24750g.
- 3.14898 prot_Q6C1N6 [cytoplasm] + H2O [peroxisome] + lauroyl-CoA [peroxisome] → CoA [peroxisome] + H+ [peroxisome] + laurate [peroxisome]. peroxisomal acyl-CoA thioesterase (EC 3.1.2.2), encoded by YALI0F14729g. PMID 10092594. Reaction included due to orthology with S. cerevisiae gene, added by getModelFromHomology
- 1.86259 prot_Q05493 [cytoplasm] + 3-oxodecanoyl-CoA [peroxisome] + CoA [peroxisome] → acetyl-CoA [peroxisome] + octanoyl-CoA [peroxisome]. acetyl-CoA C-acyltransferase (octanoyl-CoA) (EC 2.3.1.16), encoded by YALI0E18568g. Reaction included due to orthology and bidirectional BLAST with S. cerevisiae gene, added by getModelFromHomology
- 2.61601 prot_Q6C1N6 [cytoplasm] + H2O [peroxisome] + octanoyl-CoA [peroxisome] → CoA [peroxisome] + H+ [peroxisome] + octanoate [peroxisome]. peroxisomal acyl-CoA thioesterase (EC 3.1.2.2), encoded by YALI0F14729g. PMID 10092594. Reaction included due to orthology with S. cerevisiae gene, added by getModelFromHomology
- 1.12581 prot_O74936 [cytoplasm] + octanoyl-CoA [peroxisome] + oxygen [peroxisome] → hydrogen peroxide [peroxisome] + trans-oct-2-enoyl-CoA [peroxisome]. acyl-CoA oxidase (octanoyl-CoA) (EC 1.3.3.6), encoded by YALI0D24750g. PMID 12697341. POX3, POX4, POX5
- octanoyl-CoA + oxygen → hydrogen peroxide + trans-oct-2-enoyl-CoA in the peroxisome. acyl-CoA oxidase (octanoyl-CoA) (EC 1.3.3.6), encoded by YALI0D27654g. PMID 12697341. POX3, POX4, POX5
- 2.23341 prot_F2Z630 [cytoplasm] + octanoyl-CoA [peroxisome] + oxygen [peroxisome] → hydrogen peroxide [peroxisome] + trans-oct-2-enoyl-CoA [peroxisome]. acyl-CoA oxidase (octanoyl-CoA) (EC 1.3.3.6), encoded by YALI0C23859g. PMID 12697341. POX3, POX4, POX5
- 1.86259 prot_Q05493 [cytoplasm] + 3-oxolauroyl-CoA [peroxisome] + CoA [peroxisome] → acetyl-CoA [peroxisome] + decanoyl-CoA [peroxisome]. acetyl-CoA C-acyltransferase (decanoyl-CoA) (EC 2.3.1.16), encoded by YALI0E18568g. Reaction included due to orthology and bidirectional BLAST with S. cerevisiae gene, added by getModelFromHomology
- 1.16639 prot_O74936 [cytoplasm] + decanoyl-CoA [peroxisome] + oxygen [peroxisome] → hydrogen peroxide [peroxisome] + trans-dec-2-enoyl-CoA [peroxisome]. acyl-CoA oxidase (decanoyl-CoA) (EC 1.3.3.6), encoded by YALI0D24750g.
- 2.88431 prot_Q6C1N6 [cytoplasm] + decanoyl-CoA [peroxisome] + H2O [peroxisome] → CoA [peroxisome] + decanoate [peroxisome] + H+ [peroxisome]. peroxisomal acyl-CoA thioesterase (EC 3.1.2.2), encoded by YALI0F14729g. PMID 10092594. Reaction included due to orthology with S. cerevisiae gene, added by getModelFromHomology
- 0.00213856 prot_Q6C2Q5 [cytoplasm] + acetate [nucleus] + ATP [nucleus] + CoA [nucleus] → acetyl-CoA [nucleus] + AMP [nucleus] + diphosphate [nucleus]. acetyl-CoA synthetase nuclear (EC 6.2.1.1), encoded by YALI0F05962g. PMID 16857587. Reaction included due to bidirectional BLAST with S. cerevisiae gene, added by getModelFromHomology
- 1.37745 prot_O74936 [cytoplasm] + hexacosanoyl-CoA [peroxisome] + oxygen [peroxisome] → hydrogen peroxide [peroxisome] + trans-hexacos-2-enoyl-CoA [peroxisome]. acyl-CoA oxidase (hexacosanoyl-CoA) (EC 1.3.3.6), encoded by YALI0D24750g.
- 6.41219 prot_Q6C690 + AMP + H+ + H2O → ammonium + IMP in the cytoplasm. adenosine monophosphate deaminase (EC 3.5.4.6), encoded by YALI0E11495g. Reaction included due to orthology and bidirectional BLAST with S. cerevisiae gene, added by getModelFromHomology
- 0.00872307 prot_Q6CG57 + AMP + ATP → 2 ADP in the cytoplasm. adenylate kinase (EC 2.7.4.3), encoded by YALI0B00704g. Reaction included due to bidirectional BLAST with S. cerevisiae gene, added by getModelFromHomology
- 0.227964 prot_Q6C0A1 [cytoplasm] + AMP [mitochondrion] + ATP [mitochondrion] → 2 ADP [mitochondrion]. adenylate kinase (EC 2.7.4.10), encoded by YALI0F26521g. Reaction included due to orthology and bidirectional BLAST with S. cerevisiae gene, added by getModelFromHomology
- 0.227964 prot_Q6C0A1 [cytoplasm] + AMP [mitochondrion] + GTP [mitochondrion] → ADP [mitochondrion] + GDP [mitochondrion]. adenylate kinase (GTP) (EC 2.7.4.10), encoded by YALI0F26521g. Reaction included due to orthology and bidirectional BLAST with S. cerevisiae gene, added by getModelFromHomology
- 0.282895 prot_Q6C0A1 [cytoplasm] + ADP [mitochondrion] + GDP [mitochondrion] → AMP [mitochondrion] + GTP [mitochondrion]. adenylate kinase (GTP) (reversible) (EC 2.7.4.10), encoded by YALI0F26521g. Reaction included due to orthology and bidirectional BLAST with S. cerevisiae gene, added by getModelFromHomology
- 0.00293571 prot_Q6CGX5 [cytoplasm] + acetaldehyde [mitochondrion] + H+ [mitochondrion] + NADH [mitochondrion] → ethanol [mitochondrion] + NAD [mitochondrion]. mitochondrial alcohol dehydrogenase (EC 1.1.1.1), encoded by YALI0A15147g. PMID 12499363. Reaction included due to orthology with S. cerevisiae gene, added by getModelFromHomology
- 0.00294087 prot_Q6CGT5 [cytoplasm] + acetaldehyde [mitochondrion] + H+ [mitochondrion] + NADH [mitochondrion] → ethanol [mitochondrion] + NAD [mitochondrion]. mitochondrial alcohol dehydrogenase (EC 1.1.1.1), encoded by YALI0A16379g. PMID 12499363. Reaction included due to orthology with S. cerevisiae gene, added by getModelFromHomology
- 0.00294667 prot_Q6C7T0 [cytoplasm] + acetaldehyde [mitochondrion] + H+ [mitochondrion] + NADH [mitochondrion] → ethanol [mitochondrion] + NAD [mitochondrion]. mitochondrial alcohol dehydrogenase (EC 1.1.1.1), encoded by YALI0D25630g. PMID 12499363. Reaction included due to orthology with S. cerevisiae gene, added by getModelFromHomology
- 0.00298048 prot_Q6C6P0 [cytoplasm] + acetaldehyde [mitochondrion] + H+ [mitochondrion] + NADH [mitochondrion] → ethanol [mitochondrion] + NAD [mitochondrion]. mitochondrial alcohol dehydrogenase (EC 1.1.1.1), encoded by YALI0E07766g. PMID 12499363. Reaction included due to orthology with S. cerevisiae gene, added by getModelFromHomology
- 0.00296151 prot_F2Z678 [cytoplasm] + acetaldehyde [mitochondrion] + H+ [mitochondrion] + NADH [mitochondrion] → ethanol [mitochondrion] + NAD [mitochondrion]. mitochondrial alcohol dehydrogenase (EC 1.1.1.1), encoded by YALI0E17787g. PMID 12499363. Reaction included due to orthology with S. cerevisiae gene, added by getModelFromHomology
- 0.00624241 prot_Q6CGX5 [cytoplasm] + 2-methylbutanal [mitochondrion] + H+ [mitochondrion] + NADH [mitochondrion] → 2-methylbutanol [mitochondrion] + NAD [mitochondrion]. aldehyde dehydrogenase (2-methylbutanol, NAD) (EC 1.1.1.1), encoded by YALI0A15147g. PMID 12499363. Reaction included due to orthology with S. cerevisiae gene, added by getModelFromHomology
- 0.00625338 prot_Q6CGT5 [cytoplasm] + 2-methylbutanal [mitochondrion] + H+ [mitochondrion] + NADH [mitochondrion] → 2-methylbutanol [mitochondrion] + NAD [mitochondrion]. aldehyde dehydrogenase (2-methylbutanol, NAD) (EC 1.1.1.1), encoded by YALI0A16379g. PMID 12499363. Reaction included due to orthology with S. cerevisiae gene, added by getModelFromHomology
- 0.00626569 prot_Q6C7T0 [cytoplasm] + 2-methylbutanal [mitochondrion] + H+ [mitochondrion] + NADH [mitochondrion] → 2-methylbutanol [mitochondrion] + NAD [mitochondrion]. aldehyde dehydrogenase (2-methylbutanol, NAD) (EC 1.1.1.1), encoded by YALI0D25630g. PMID 12499363. Reaction included due to orthology with S. cerevisiae gene, added by getModelFromHomology
- 0.00633759 prot_Q6C6P0 [cytoplasm] + 2-methylbutanal [mitochondrion] + H+ [mitochondrion] + NADH [mitochondrion] → 2-methylbutanol [mitochondrion] + NAD [mitochondrion]. aldehyde dehydrogenase (2-methylbutanol, NAD) (EC 1.1.1.1), encoded by YALI0E07766g. PMID 12499363. Reaction included due to orthology with S. cerevisiae gene, added by getModelFromHomology
- 0.00629725 prot_F2Z678 [cytoplasm] + 2-methylbutanal [mitochondrion] + H+ [mitochondrion] + NADH [mitochondrion] → 2-methylbutanol [mitochondrion] + NAD [mitochondrion]. aldehyde dehydrogenase (2-methylbutanol, NAD) (EC 1.1.1.1), encoded by YALI0E17787g. PMID 12499363. Reaction included due to orthology with S. cerevisiae gene, added by getModelFromHomology
- 0.00624241 prot_Q6CGX5 + H+ + NADH + phenylacetaldehyde → 2-phenylethanol + NAD in the cytoplasm. aldehyde dehydrogenase (2-phenylethanol, NAD) (EC 1.1.1.-, 1.1.1.1, 1.1.1.284), encoded by YALI0A15147g. PMID 12702265. Reaction included due to orthology with S. cerevisiae gene, added by getModelFromHomology
- 0.00625338 prot_Q6CGT5 + H+ + NADH + phenylacetaldehyde → 2-phenylethanol + NAD in the cytoplasm. aldehyde dehydrogenase (2-phenylethanol, NAD) (EC 1.1.1.-, 1.1.1.1, 1.1.1.284), encoded by YALI0A16379g. PMID 12702265. Reaction included due to orthology with S. cerevisiae gene, added by getModelFromHomology
- 0.00626569 prot_Q6C7T0 + H+ + NADH + phenylacetaldehyde → 2-phenylethanol + NAD in the cytoplasm. aldehyde dehydrogenase (2-phenylethanol, NAD) (EC 1.1.1.-, 1.1.1.1, 1.1.1.284), encoded by YALI0D25630g. PMID 12702265. Reaction included due to orthology with S. cerevisiae gene, added by getModelFromHomology
- 0.00633759 prot_Q6C6P0 + H+ + NADH + phenylacetaldehyde → 2-phenylethanol + NAD in the cytoplasm. aldehyde dehydrogenase (2-phenylethanol, NAD) (EC 1.1.1.-, 1.1.1.1, 1.1.1.284), encoded by YALI0E07766g. PMID 12702265. Reaction included due to orthology with S. cerevisiae gene, added by getModelFromHomology
- 0.00629725 prot_F2Z678 + H+ + NADH + phenylacetaldehyde → 2-phenylethanol + NAD in the cytoplasm. aldehyde dehydrogenase (2-phenylethanol, NAD) (EC 1.1.1.-, 1.1.1.1, 1.1.1.284), encoded by YALI0E17787g. PMID 12702265. Reaction included due to orthology with S. cerevisiae gene, added by getModelFromHomology
- 0.32533 prot_Q6C297 + H+ + NADH + phenylacetaldehyde → 2-phenylethanol + NAD in the cytoplasm. aldehyde dehydrogenase (2-phenylethanol, NAD) (EC 1.1.1.-, 1.1.1.1, 1.1.1.284), encoded by YALI0F09603g. PMID 12702265. Reaction included due to orthology with S. cerevisiae gene, added by getModelFromHomology
- 0.00624241 prot_Q6CGX5 [cytoplasm] + H+ [mitochondrion] + NADH [mitochondrion] + phenylacetaldehyde [mitochondrion] → 2-phenylethanol [mitochondrion] + NAD [mitochondrion]. aldehyde dehydrogenase (2-phenylethanol, NAD) (EC 1.1.1.1), encoded by YALI0A15147g. PMID 12499363. Reaction included due to orthology with S. cerevisiae gene, added by getModelFromHomology
- 0.00625338 prot_Q6CGT5 [cytoplasm] + H+ [mitochondrion] + NADH [mitochondrion] + phenylacetaldehyde [mitochondrion] → 2-phenylethanol [mitochondrion] + NAD [mitochondrion]. aldehyde dehydrogenase (2-phenylethanol, NAD) (EC 1.1.1.1), encoded by YALI0A16379g. PMID 12499363. Reaction included due to orthology with S. cerevisiae gene, added by getModelFromHomology
- 0.00626569 prot_Q6C7T0 [cytoplasm] + H+ [mitochondrion] + NADH [mitochondrion] + phenylacetaldehyde [mitochondrion] → 2-phenylethanol [mitochondrion] + NAD [mitochondrion]. aldehyde dehydrogenase (2-phenylethanol, NAD) (EC 1.1.1.1), encoded by YALI0D25630g. PMID 12499363. Reaction included due to orthology with S. cerevisiae gene, added by getModelFromHomology
- 0.00633759 prot_Q6C6P0 [cytoplasm] + H+ [mitochondrion] + NADH [mitochondrion] + phenylacetaldehyde [mitochondrion] → 2-phenylethanol [mitochondrion] + NAD [mitochondrion]. aldehyde dehydrogenase (2-phenylethanol, NAD) (EC 1.1.1.1), encoded by YALI0E07766g. PMID 12499363. Reaction included due to orthology with S. cerevisiae gene, added by getModelFromHomology
- 0.00629725 prot_F2Z678 [cytoplasm] + H+ [mitochondrion] + NADH [mitochondrion] + phenylacetaldehyde [mitochondrion] → 2-phenylethanol [mitochondrion] + NAD [mitochondrion]. aldehyde dehydrogenase (2-phenylethanol, NAD) (EC 1.1.1.1), encoded by YALI0E17787g. PMID 12499363. Reaction included due to orthology with S. cerevisiae gene, added by getModelFromHomology
- 0.551417 prot_Q6CD79 + 3-aminopropanal + H2O + NAD → beta-alanine + 2 H+ + NADH in the cytoplasm. aldehyde dehydrogenase (3-aminopropanal, NAD) (EC 1.2.1.3), encoded by YALI0C03025g. PMID 12586697. Reaction included due to bidirectional BLAST with S. cerevisiae gene, added by getModelFromHomology
- 1.71933 prot_Q6C9V7 + 3-aminopropanal + H2O + NAD → beta-alanine + 2 H+ + NADH in the cytoplasm. aldehyde dehydrogenase (3-aminopropanal, NAD) (EC 1.2.1.3), encoded by YALI0D07942g. PMID 12586697. Reaction included due to bidirectional BLAST with S. cerevisiae gene, added by getModelFromHomology
- 6.35378 prot_Q6C7J6 + 3-aminopropanal + H2O + NAD → beta-alanine + 2 H+ + NADH in the cytoplasm. aldehyde dehydrogenase (3-aminopropanal, NAD) (EC 1.2.1.3), encoded by YALI0E00264g. PMID 12586697. Reaction included due to bidirectional BLAST with S. cerevisiae gene, added by getModelFromHomology
- 1.18082 prot_Q6C2W9 + 3-aminopropanal + H2O + NAD → beta-alanine + 2 H+ + NADH in the cytoplasm. aldehyde dehydrogenase (3-aminopropanal, NAD) (EC 1.2.1.3), encoded by YALI0F04444g. PMID 12586697. Reaction included due to bidirectional BLAST with S. cerevisiae gene, added by getModelFromHomology
- 0.0616875 prot_Q6CD79 [cytoplasm] + acetaldehyde [mitochondrion] + H2O [mitochondrion] + NAD [mitochondrion] → acetate [mitochondrion] + 2 H+ [mitochondrion] + NADH [mitochondrion]. aldehyde dehydrogenase (acetylaldehyde, NAD) (EC 1.2.1.5), encoded by YALI0C03025g. PMID 15256563. Reaction included due to orthology with S. cerevisiae gene, added by getModelFromHomology
- 0.0615799 prot_Q6C9V7 [cytoplasm] + acetaldehyde [mitochondrion] + H2O [mitochondrion] + NAD [mitochondrion] → acetate [mitochondrion] + 2 H+ [mitochondrion] + NADH [mitochondrion]. aldehyde dehydrogenase (acetylaldehyde, NAD) (EC 1.2.1.5), encoded by YALI0D07942g. PMID 15256563. Reaction included due to orthology with S. cerevisiae gene, added by getModelFromHomology
- 0.0654201 prot_Q6C7J6 [cytoplasm] + acetaldehyde [mitochondrion] + H2O [mitochondrion] + NAD [mitochondrion] → acetate [mitochondrion] + 2 H+ [mitochondrion] + NADH [mitochondrion]. aldehyde dehydrogenase (acetylaldehyde, NAD) (EC 1.2.1.5), encoded by YALI0E00264g. PMID 15256563. Reaction included due to orthology with S. cerevisiae gene, added by getModelFromHomology
- 0.0649028 prot_Q6C2W9 [cytoplasm] + acetaldehyde [mitochondrion] + H2O [mitochondrion] + NAD [mitochondrion] → acetate [mitochondrion] + 2 H+ [mitochondrion] + NADH [mitochondrion]. aldehyde dehydrogenase (acetylaldehyde, NAD) (EC 1.2.1.5), encoded by YALI0F04444g. PMID 15256563. Reaction included due to orthology with S. cerevisiae gene, added by getModelFromHomology
- 0.751805 prot_Q6CD79 [cytoplasm] + H2O [mitochondrion] + indol-3-ylacetaldehyde [mitochondrion] + NAD [mitochondrion] → 2 H+ [mitochondrion] + indole-3-acetate [mitochondrion] + NADH [mitochondrion]. aldehyde dehydrogenase (indole-3-acetaldehyde, NAD) (EC 1.2.1.5), encoded by YALI0C03025g. Reaction included due to orthology with S. cerevisiae gene, added by getModelFromHomology
- 2.02604 prot_Q6C9V7 [cytoplasm] + H2O [mitochondrion] + indol-3-ylacetaldehyde [mitochondrion] + NAD [mitochondrion] → 2 H+ [mitochondrion] + indole-3-acetate [mitochondrion] + NADH [mitochondrion]. aldehyde dehydrogenase (indole-3-acetaldehyde, NAD) (EC 1.2.1.5), encoded by YALI0D07942g. Reaction included due to orthology with S. cerevisiae gene, added by getModelFromHomology
- 4.28236 prot_Q6C7J6 [cytoplasm] + H2O [mitochondrion] + indol-3-ylacetaldehyde [mitochondrion] + NAD [mitochondrion] → 2 H+ [mitochondrion] + indole-3-acetate [mitochondrion] + NADH [mitochondrion]. aldehyde dehydrogenase (indole-3-acetaldehyde, NAD) (EC 1.2.1.5), encoded by YALI0E00264g. Reaction included due to orthology with S. cerevisiae gene, added by getModelFromHomology
- 1.52999 prot_Q6C2W9 [cytoplasm] + H2O [mitochondrion] + indol-3-ylacetaldehyde [mitochondrion] + NAD [mitochondrion] → 2 H+ [mitochondrion] + indole-3-acetate [mitochondrion] + NADH [mitochondrion]. aldehyde dehydrogenase (indole-3-acetaldehyde, NAD) (EC 1.2.1.5), encoded by YALI0F04444g. Reaction included due to orthology with S. cerevisiae gene, added by getModelFromHomology
- 0.00624241 prot_Q6CGX5 [cytoplasm] + 3-methylbutanal [mitochondrion] + H+ [mitochondrion] + NADH [mitochondrion] → isoamylol [mitochondrion] + NAD [mitochondrion]. aldehyde dehydrogenase (isoamyl alcohol, NAD) (EC 1.1.1.1), encoded by YALI0A15147g. PMID 12499363. Reaction included due to orthology with S. cerevisiae gene, added by getModelFromHomology
- 0.00625338 prot_Q6CGT5 [cytoplasm] + 3-methylbutanal [mitochondrion] + H+ [mitochondrion] + NADH [mitochondrion] → isoamylol [mitochondrion] + NAD [mitochondrion]. aldehyde dehydrogenase (isoamyl alcohol, NAD) (EC 1.1.1.1), encoded by YALI0A16379g. PMID 12499363. Reaction included due to orthology with S. cerevisiae gene, added by getModelFromHomology
- 0.00626569 prot_Q6C7T0 [cytoplasm] + 3-methylbutanal [mitochondrion] + H+ [mitochondrion] + NADH [mitochondrion] → isoamylol [mitochondrion] + NAD [mitochondrion]. aldehyde dehydrogenase (isoamyl alcohol, NAD) (EC 1.1.1.1), encoded by YALI0D25630g. PMID 12499363. Reaction included due to orthology with S. cerevisiae gene, added by getModelFromHomology
- 0.00633759 prot_Q6C6P0 [cytoplasm] + 3-methylbutanal [mitochondrion] + H+ [mitochondrion] + NADH [mitochondrion] → isoamylol [mitochondrion] + NAD [mitochondrion]. aldehyde dehydrogenase (isoamyl alcohol, NAD) (EC 1.1.1.1), encoded by YALI0E07766g. PMID 12499363. Reaction included due to orthology with S. cerevisiae gene, added by getModelFromHomology
- 0.00629725 prot_F2Z678 [cytoplasm] + 3-methylbutanal [mitochondrion] + H+ [mitochondrion] + NADH [mitochondrion] → isoamylol [mitochondrion] + NAD [mitochondrion]. aldehyde dehydrogenase (isoamyl alcohol, NAD) (EC 1.1.1.1), encoded by YALI0E17787g. PMID 12499363. Reaction included due to orthology with S. cerevisiae gene, added by getModelFromHomology
- 0.00624241 prot_Q6CGX5 [cytoplasm] + H+ [mitochondrion] + isobutyraldehyde [mitochondrion] + NADH [mitochondrion] → isobutanol [mitochondrion] + NAD [mitochondrion]. aldehyde dehydrogenase (isobutyl alcohol, NAD) (EC 1.1.1.1), encoded by YALI0A15147g. PMID 12499363. Reaction included due to orthology with S. cerevisiae gene, added by getModelFromHomology
- 0.00625338 prot_Q6CGT5 [cytoplasm] + H+ [mitochondrion] + isobutyraldehyde [mitochondrion] + NADH [mitochondrion] → isobutanol [mitochondrion] + NAD [mitochondrion]. aldehyde dehydrogenase (isobutyl alcohol, NAD) (EC 1.1.1.1), encoded by YALI0A16379g. PMID 12499363. Reaction included due to orthology with S. cerevisiae gene, added by getModelFromHomology
- 0.00626569 prot_Q6C7T0 [cytoplasm] + H+ [mitochondrion] + isobutyraldehyde [mitochondrion] + NADH [mitochondrion] → isobutanol [mitochondrion] + NAD [mitochondrion]. aldehyde dehydrogenase (isobutyl alcohol, NAD) (EC 1.1.1.1), encoded by YALI0D25630g. PMID 12499363. Reaction included due to orthology with S. cerevisiae gene, added by getModelFromHomology
- 0.00633759 prot_Q6C6P0 [cytoplasm] + H+ [mitochondrion] + isobutyraldehyde [mitochondrion] + NADH [mitochondrion] → isobutanol [mitochondrion] + NAD [mitochondrion]. aldehyde dehydrogenase (isobutyl alcohol, NAD) (EC 1.1.1.1), encoded by YALI0E07766g. PMID 12499363. Reaction included due to orthology with S. cerevisiae gene, added by getModelFromHomology
- 0.00629725 prot_F2Z678 [cytoplasm] + H+ [mitochondrion] + isobutyraldehyde [mitochondrion] + NADH [mitochondrion] → isobutanol [mitochondrion] + NAD [mitochondrion]. aldehyde dehydrogenase (isobutyl alcohol, NAD) (EC 1.1.1.1), encoded by YALI0E17787g. PMID 12499363. Reaction included due to orthology with S. cerevisiae gene, added by getModelFromHomology
- 0.265773 prot_Q6CD79 + H2O + NAD + phenylacetaldehyde → 2 H+ + NADH + phenylacetic acid in the cytoplasm. aldehyde dehydrogenase (phenylacetaldehyde, NAD) (EC 1.2.1.3), encoded by YALI0C03025g. PMID 8801420. Reaction included due to bidirectional BLAST with S. cerevisiae gene, added by getModelFromHomology
- 0.295583 prot_Q6C9V7 + H2O + NAD + phenylacetaldehyde → 2 H+ + NADH + phenylacetic acid in the cytoplasm. aldehyde dehydrogenase (phenylacetaldehyde, NAD) (EC 1.2.1.3), encoded by YALI0D07942g. PMID 8801420. Reaction included due to bidirectional BLAST with S. cerevisiae gene, added by getModelFromHomology
- 0.314017 prot_Q6C7J6 + H2O + NAD + phenylacetaldehyde → 2 H+ + NADH + phenylacetic acid in the cytoplasm. aldehyde dehydrogenase (phenylacetaldehyde, NAD) (EC 1.2.1.3), encoded by YALI0E00264g. PMID 8801420. Reaction included due to bidirectional BLAST with S. cerevisiae gene, added by getModelFromHomology
- 0.311533 prot_Q6C2W9 + H2O + NAD + phenylacetaldehyde → 2 H+ + NADH + phenylacetic acid in the cytoplasm. aldehyde dehydrogenase (phenylacetaldehyde, NAD) (EC 1.2.1.3), encoded by YALI0F04444g. PMID 8801420. Reaction included due to bidirectional BLAST with S. cerevisiae gene, added by getModelFromHomology
- 0.00624241 prot_Q6CGX5 [cytoplasm] + H+ [mitochondrion] + indol-3-ylacetaldehyde [mitochondrion] + NADH [mitochondrion] → NAD [mitochondrion] + tryptophol [mitochondrion]. aldehyde dehydrogenase (tryptophol, NAD) (EC 1.1.1.1), encoded by YALI0A15147g. PMID 12499363. Reaction included due to orthology with S. cerevisiae gene, added by getModelFromHomology
- 0.00625338 prot_Q6CGT5 [cytoplasm] + H+ [mitochondrion] + indol-3-ylacetaldehyde [mitochondrion] + NADH [mitochondrion] → NAD [mitochondrion] + tryptophol [mitochondrion]. aldehyde dehydrogenase (tryptophol, NAD) (EC 1.1.1.1), encoded by YALI0A16379g. PMID 12499363. Reaction included due to orthology with S. cerevisiae gene, added by getModelFromHomology
- 0.00626569 prot_Q6C7T0 [cytoplasm] + H+ [mitochondrion] + indol-3-ylacetaldehyde [mitochondrion] + NADH [mitochondrion] → NAD [mitochondrion] + tryptophol [mitochondrion]. aldehyde dehydrogenase (tryptophol, NAD) (EC 1.1.1.1), encoded by YALI0D25630g. PMID 12499363. Reaction included due to orthology with S. cerevisiae gene, added by getModelFromHomology
- 0.00633759 prot_Q6C6P0 [cytoplasm] + H+ [mitochondrion] + indol-3-ylacetaldehyde [mitochondrion] + NADH [mitochondrion] → NAD [mitochondrion] + tryptophol [mitochondrion]. aldehyde dehydrogenase (tryptophol, NAD) (EC 1.1.1.1), encoded by YALI0E07766g. PMID 12499363. Reaction included due to orthology with S. cerevisiae gene, added by getModelFromHomology
- 0.00629725 prot_F2Z678 [cytoplasm] + H+ [mitochondrion] + indol-3-ylacetaldehyde [mitochondrion] + NADH [mitochondrion] → NAD [mitochondrion] + tryptophol [mitochondrion]. aldehyde dehydrogenase (tryptophol, NAD) (EC 1.1.1.1), encoded by YALI0E17787g. PMID 12499363. Reaction included due to orthology with S. cerevisiae gene, added by getModelFromHomology
- 0.471204 prot_Q6CD79 [cytoplasm] + 4-aminobutanal [mitochondrion] + H2O [mitochondrion] + NAD [mitochondrion] → gamma-aminobutyrate [mitochondrion] + 2 H+ [mitochondrion] + NADH [mitochondrion]. Aminobutyraldehyde dehydrogenase (EC 1.2.1.5), encoded by YALI0C03025g.
- 1.49805 prot_Q6C9V7 [cytoplasm] + 4-aminobutanal [mitochondrion] + H2O [mitochondrion] + NAD [mitochondrion] → gamma-aminobutyrate [mitochondrion] + 2 H+ [mitochondrion] + NADH [mitochondrion]. Aminobutyraldehyde dehydrogenase (EC 1.2.1.5), encoded by YALI0D07942g.
- 4.99168 prot_Q6C7J6 [cytoplasm] + 4-aminobutanal [mitochondrion] + H2O [mitochondrion] + NAD [mitochondrion] → gamma-aminobutyrate [mitochondrion] + 2 H+ [mitochondrion] + NADH [mitochondrion]. Aminobutyraldehyde dehydrogenase (EC 1.2.1.5), encoded by YALI0E00264g.
- 1.03007 prot_Q6C2W9 [cytoplasm] + 4-aminobutanal [mitochondrion] + H2O [mitochondrion] + NAD [mitochondrion] → gamma-aminobutyrate [mitochondrion] + 2 H+ [mitochondrion] + NADH [mitochondrion]. Aminobutyraldehyde dehydrogenase (EC 1.2.1.5), encoded by YALI0F04444g.
- 40.423 prot_Q6C8C2 + episterol + H+ + NADPH + oxygen → ergosta-5,7,24(28)-trien-3beta-ol + 2 H2O + NADP(+) in the cytoplasm. C-5 sterol desaturase (EC 1.14.19.20), encoded by YALI0D20878g. Reaction included due to orthology and bidirectional BLAST with S. cerevisiae gene, added by getModelFromHomology
- 1.97438e-05 prot_Q6C3J7 + 2 hydrogen peroxide → 2 H2O + oxygen in the cytoplasm. catalase (EC 1.11.1.6), encoded by YALI0E34265g. PMID 3536508.
- 1.95729e-05 prot_Q6C3H7 + 2 hydrogen peroxide → 2 H2O + oxygen in the cytoplasm. catalase (EC 1.11.1.6), encoded by YALI0E34749g. PMID 3536508.
- 1.82422e-05 prot_Q6BZT7 + 2 hydrogen peroxide → 2 H2O + oxygen in the cytoplasm. catalase (EC 1.11.1.6), encoded by YALI0F30987g. PMID 3536508.
- 1.97438e-05 prot_Q6C3J7 [cytoplasm] + 2 hydrogen peroxide [peroxisome] → 2 H2O [peroxisome] + oxygen [peroxisome]. catalase (EC 1.11.1.6), encoded by YALI0E34265g. PMID 9931255.
- 1.95729e-05 prot_Q6C3H7 [cytoplasm] + 2 hydrogen peroxide [peroxisome] → 2 H2O [peroxisome] + oxygen [peroxisome]. catalase (EC 1.11.1.6), encoded by YALI0E34749g. PMID 9931255.
- 1.82422e-05 prot_Q6BZT7 [cytoplasm] + 2 hydrogen peroxide [peroxisome] → 2 H2O [peroxisome] + oxygen [peroxisome]. catalase (EC 1.11.1.6), encoded by YALI0F30987g. PMID 9931255.
- 0.0550659 prot_Q6C7U9 + hydrogen sulfide + O-acetyl-L-serine → acetate + H+ + L-cysteine in the cytoplasm. cysteine synthase (EC 2.5.1.47, 2.5.1.49), encoded by YALI0D25168g. PMID 21623372, 7765825. Reaction included due to orthology and bidirectional BLAST with S. cerevisiae gene, added by getModelFromHomology
- 0.141781 prot_Q6C8S4 + L-cysteine + O-acetyl-L-homoserine → acetate + H+ + L-cystathionine in the cytoplasm. cystathionine gamma-synthase (EC 2.5.1.48), encoded by YALI0D17402g. PMID 10821189. Reaction included due to orthology and bidirectional BLAST with S. cerevisiae gene, added by getModelFromHomology
- 0.5304 prot_Q6CAR4 + H2O + L-cystathionine → ammonium + L-homocysteine + pyruvate in the cytoplasm. cystathionine b-lyase (EC 4.4.1.8), encoded by YALI0D00605g. PMID 10922376. Reaction included due to orthology and bidirectional BLAST with S. cerevisiae gene, added by getModelFromHomology
- 8.2962 prot_Q6C638 + 5-methyltetrahydropteroyltri-L-glutamic acid + L-homocysteine → L-methionine + tetrahydropteroyltri-L-glutamic acid in the cytoplasm. 5-methyltetrahydropteroyltriglutamate-homocysteine S-methyltransferase (EC 2.1.1.14), encoded by YALI0E12683g. PMID 3542720. Reaction included due to orthology and bidirectional BLAST with S. cerevisiae gene, added by getModelFromHomology
- 0.913652 prot_Q6CEM5 + ATP + H2O + L-methionine → diphosphate + phosphate + S-adenosyl-L-methionine in the cytoplasm. methionine adenosyltransferase (EC 2.5.1.6), encoded by YALI0B14509g. PMID 194884. Reaction included due to orthology and bidirectional BLAST with S. cerevisiae gene, added by getModelFromHomology
- 256.54 prot_Q6C0D6 + L-homocysteine + S-adenosyl-L-methionine → H+ + L-methionine + S-adenosyl-L-homocysteine in the cytoplasm. homocysteine S-methyltransferase (EC 2.1.1.10), encoded by YALI0F25641g. PMID 11013242. Reaction included due to orthology with S. cerevisiae gene, added by getModelFromHomology
- 14.1062 prot_Q6C2D9 + S-adenosyl-L-methionine + zymosterol → fecosterol + H+ + S-adenosyl-L-homocysteine in the cytoplasm. S-adenosyl-methionine delta-24-sterol-c-methyltransferase (EC 2.1.1.41), encoded by YALI0F08701g. Reaction included due to orthology and bidirectional BLAST with S. cerevisiae gene, added by getModelFromHomology
- 0.436762 prot_Q6CI67 + 2 S-adenosyl-L-methionine + uroporphyrinogen III → H+ + precorrin-2 + 2 S-adenosyl-L-homocysteine in the cytoplasm. uroporphyrinogen methyltransferase (EC 2.1.1.107), encoded by YALI0A01133g. Reaction included due to orthology and bidirectional BLAST with S. cerevisiae gene, added by getModelFromHomology
- 1.4951 prot_Q6C695 + NAD + precorrin-2 → H+ + NADH + sirohydrochlorin in the cytoplasm. sirohydrochlorin dehydrogenase (EC 1.3.1.76, 4.99.1.4), encoded by YALI0E11385g. PMID 11980703. Reaction included due to orthology with S. cerevisiae gene, added by getModelFromHomology
- 1.77501 prot_Q6C695 + iron + sirohydrochlorin → 3 H+ + siroheme in the cytoplasm. sirohydrochlorin ferrochetalase (EC 1.3.1.76, 4.99.1.4), encoded by YALI0E11385g. PMID 11980703. Reaction included due to orthology with S. cerevisiae gene, added by getModelFromHomology
- 11.0399 prot_Q6C638 + 5-methyltetrahydrofolate + L-homocysteine → H+ + L-methionine + THF in the cytoplasm. methionine synthase (EC 2.1.1.14), encoded by YALI0E12683g. PMID 16083849. Reaction included due to orthology and bidirectional BLAST with S. cerevisiae gene, added by getModelFromHomology
- 0.467364 prot_Q6C297 + formaldehyde + glutathione + NAD → H+ + NADH + S-formylglutathione in the cytoplasm. formaldehyde dehydrogenase (EC 1.1.1.-, 1.1.1.1, 1.1.1.284), encoded by YALI0F09603g. Reaction included due to orthology and bidirectional BLAST with S. cerevisiae gene, added by getModelFromHomology
- 7.1033 prot_Q6CGI3 + glycogen + H2O → D-glucose in the cytoplasm. glucan 1,4-alpha-glucosidase (EC 2.4.1.25, 3.2.1.33), encoded by YALI0A19074g. PMID 11094287. Reaction included due to orthology and bidirectional BLAST with S. cerevisiae gene, added by getModelFromHomology
- 9.84265 prot_F2Z672 + ATP + D-glucose → ADP + D-glucose 6-phosphate + H+ in the cytoplasm. hexokinase (D-glucose:ATP) (EC 2.7.1.1, 2.7.1.2), encoded by YALI0B22308g. PMID 6394965. Reaction included due to bidirectional BLAST with S. cerevisiae gene, added by getModelFromHomology
- 8.06771 prot_Q6C5S9 + ATP + D-glucose → ADP + D-glucose 6-phosphate + H+ in the cytoplasm. hexokinase (D-glucose:ATP) (EC 2.7.1.1, 2.7.1.2), encoded by YALI0E15488g. PMID 6394965. Reaction included due to bidirectional BLAST with S. cerevisiae gene, added by getModelFromHomology
- 0.462721 prot_Q6C421 + H+ + L-gamma-glutamyl phosphate + NADPH → L-glutamic 5-semialdehyde + NADP(+) + phosphate in the cytoplasm. glutamate-5-semialdehyde dehydrogenase (EC 1.2.1.41), encoded by YALI0E30481g. Reaction included due to orthology and bidirectional BLAST with S. cerevisiae gene, added by getModelFromHomology
- 0.560677 prot_Q6C2Y0 + glycogen + phosphate → D-glucose 1-phosphate in the cytoplasm. glycogen phosphorylase (EC 2.4.1.1), encoded by YALI0F04169g. Reaction included due to orthology and bidirectional BLAST with S. cerevisiae gene, added by getModelFromHomology
- 0.022302 prot_Q6C7A9 + GTP + 3 H2O → 2,5-diamino-4-hydroxy-6-(5-phosphoribosylamino)pyrimidine + diphosphate + formate + 2 H+ in the cytoplasm. GTP cyclohydrolase II (EC 3.5.4.25), encoded by YALI0E02288g. Reaction included due to orthology and bidirectional BLAST with S. cerevisiae gene, added by getModelFromHomology
- 0.26384 prot_F2Z672 + ATP + D-fructose → ADP + D-fructose 6-phosphate + H+ in the cytoplasm. hexokinase (D-fructose:ATP) (EC 2.7.1.1), encoded by YALI0B22308g. Reaction included due to bidirectional BLAST with S. cerevisiae gene, added by getModelFromHomology
- 0.26384 prot_F2Z672 + ATP + D-mannose → ADP + D-mannose 6-phosphate + H+ in the cytoplasm. hexokinase (D-mannose:ATP) (EC 2.7.1.1), encoded by YALI0B22308g. Reaction included due to bidirectional BLAST with S. cerevisiae gene, added by getModelFromHomology
- 0.0505065 prot_Q6C2Y4 [cytoplasm] + isocitrate [peroxisome] + NADP(+) [peroxisome] → 2-oxoglutarate [peroxisome] + CO2 [peroxisome] + NADPH [peroxisome]. isocitrate dehydrogenase (NADP+), peroxisomal (EC 1.1.1.42), encoded by YALI0F04095g. PMID 9175438. Reaction included due to orthology and bidirectional BLAST with S. cerevisiae gene, added by getModelFromHomology
- 10.5037 prot_Q6CG81 + L-allothreonine → acetaldehyde + L-glycine in the cytoplasm. L-allo-threonine aldolase (EC 4.1.2.48), encoded by YALI0A21417g. PMID 9151955. Reaction included due to orthology and bidirectional BLAST with S. cerevisiae gene, added by getModelFromHomology
- 0.00216493 prot_Q6CEN0 + 1-pyrroline-3-hydroxy-5-carboxylic acid + 2 H+ + NADPH → L-proline + NADP(+) in the cytoplasm. L-hydroxyproline reductase (NADP) (EC 1.5.1.2), encoded by YALI0B14399g. Reaction included due to orthology with S. cerevisiae gene, added by getModelFromHomology
- 1.85515 prot_Q6CAI4 [cytoplasm] + L-threonine [mitochondrion] → 2-oxobutanoate [mitochondrion] + ammonium [mitochondrion]. L-threonine deaminase (EC 4.3.1.19), encoded by YALI0D02497g. PMID 3289762. Reaction included due to orthology and bidirectional BLAST with S. cerevisiae gene, added by getModelFromHomology
- 0.169605 prot_Q6CDI5 [cytoplasm] + 2-oxobutanoate [mitochondrion] + H+ [mitochondrion] + pyruvate [mitochondrion] → (S)-2-acetyl-2-hydroxybutanoate [mitochondrion] + CO2 [mitochondrion]. 2-aceto-2-hydroxybutanoate synthase (EC 2.2.1.6), encoded by YALI0C00253g. PMID 8972574. Reaction included due to orthology and bidirectional BLAST with S. cerevisiae gene, added by getModelFromHomology, manual curated grRules
- 12.517 prot_Q6CAF8 [cytoplasm] + (S)-2-acetyl-2-hydroxybutanoate [mitochondrion] + H+ [mitochondrion] + NADPH [mitochondrion] → (2R,3R)-2,3-dihydroxy-3-methylpentanoate [mitochondrion] + NADP(+) [mitochondrion]. ketol-acid reductoisomerase (2-aceto-2-hydroxybutanoate) (EC 1.1.1.86), encoded by YALI0D03135g. PMID 3027658. Reaction included due to orthology and bidirectional BLAST with S. cerevisiae gene, added by getModelFromHomology
- 1.64528 prot_Q6CAY2 [cytoplasm] + (2R,3R)-2,3-dihydroxy-3-methylpentanoate [mitochondrion] → (S)-3-methyl-2-oxopentanoate [mitochondrion] + H2O [mitochondrion]. dihydroxy-acid dehydratase (2,3-dihydroxy-3-methylpentanoate) (EC 4.2.1.9), encoded by YALI0C23408g. PMID 14576278. Reaction included due to orthology and bidirectional BLAST with S. cerevisiae gene, added by getModelFromHomology

Subsystem: Biosynthesis of secondary metabolites